One subsystem of The Consensus Genome-Scale Metabolic Model of Yeast (vttresearch/Comp2GPR), a genome-scale metabolic model of Saccharomyces cerevisiae S288C: 10 reactions and 6 genes.

1. ATP:alpha-D-galactose 1-phosphotransferase
   ATP + alpha-D-Galactose → ADP + alpha-D-galactose 1-phosphate + H+  (cytoplasm)
   Genes: GAL3 [YDR009W]
   Note: added after new annotation (PR #142)

2. galactose-1-phosphate uridylyltransferase, EC 2.7.7.12
   alpha-D-galactose 1-phosphate + H+ + UTP → diphosphate + UDP-D-galactose  (cytoplasm)
   Genes: GAL7 [YBR018C]

3. UDPglucose 4-epimerase, EC 5.1.3.2, 5.1.3.3
   UDP-D-glucose ⇌ UDP-D-galactose  (cytoplasm)
   Genes: GAL10 [YBR019C]
   Note: MetaNetX ID curated (PR #220) | KEGG ID curated (PR #220)

4. UDPglucose--hexose-1-phosphate uridylyltransferase, EC 2.7.7.12
   alpha-D-galactose 1-phosphate + UDP-D-glucose ⇌ D-glucose 1-phosphate + UDP-D-galactose  (cytoplasm)
   Genes: GAL7 [YBR018C]
   Note: MetaNetX ID curated (PR #220)

5. UTP-glucose-1-phosphate uridylyltransferase, EC 2.7.7.9
   D-glucose 1-phosphate + H+ + UTP ⇌ diphosphate + UDP-D-glucose  (cytoplasm)
   Genes: YHL012W or UGP1 [YKL035W]
   Evidence: PMID 7588797
   Note: MetaNetX ID curated (PR #220)

6. ATP:D-tagatose 6-phosphotransferase, EC 2.7.1.101
   ATP + D-tagatose → ADP + H+ + D-tagatofuranose 6-phosphate  (cytoplasm)
   Note: added after the Biolog update (PR #149); seed:rxn02094;D-tagatose_C Source

7. D-tagatose 6-phosphate 4-epimerase
   D-tagatofuranose 6-phosphate ⇌ D-fructose 6-phosphate  (cytoplasm)
   Note: added after the Biolog update (PR #149); D-tagatose_C Source

8. a-galactosidase (stachyose), EC 3.2.1.22
   H2O + stachyose → D-galactose + raffinose  (cytoplasm)
   Note: metabolites observed in metabolomics data (PR #156)

9. galactokinase, EC 2.7.1.6
   ATP + D-galactose → ADP + alpha-D-galactose 1-phosphate + H+  (cytoplasm)
   Genes: GAL1 [YBR020W]

10. stachyose synthase, EC 2.4.1.-
   sucrose + stachyose → 2 raffinose  (cytoplasm)
   Note: metabolites observed in metabolomics data (PR #156)

Genes: GAL1, GAL7, GAL10, YHL012W, UGP1, GAL3

Subsystem: Galactose metabolism